A KEGG organism pathway
Organism: Mycobacterium tuberculosis CCDC5079 (Prokaryotes > Bacteria > Actinomycetota > Mycobacterium)
Derived from the reference map by orthology, which does not show that the pathway is active here.

Reactions
* cis-4-Hydroxy-D-proline => 1-Pyrroline-4-hydroxy-2-carboxylate. cis-4-Hydroxy-D-proline + Oxygen <=> 1-Pyrroline-4-hydroxy-2-carboxylate + Hydrogen peroxide (R04221, EC 1.4.3.3). Catalysed by D-amino-acid oxidase: CCDC5079_1761.
* D-Ornithine => 5-Amino-2-oxopentanoic acid. D-Ornithine + H2O + Oxygen <=> 5-Amino-2-oxopentanoic acid + Ammonia + Hydrogen peroxide (R02457, EC 1.4.3.3). Catalysed by D-amino-acid oxidase: CCDC5079_1761.
* D-Arginine => 5-Guanidino-2-oxopentanoate. D-Arginine + H2O + Oxygen <=> 5-Guanidino-2-oxopentanoate + Ammonia + Hydrogen peroxide (R02923, EC 1.4.3.3). Catalysed by D-amino-acid oxidase: CCDC5079_1761.
* L-Alanine <=> D-Alanine (R00401, EC 5.1.1.1). Catalysed by alanine racemase: CCDC5079_3169.
* D-Alanine => D-Alanyl-D-alanine. ATP + 2 D-Alanine <=> ADP + Orthophosphate + D-Alanyl-D-alanine (R01150, EC 6.3.2.4). Catalysed by D-alanine-D-alanine ligase: CCDC5079_2737.
* D-Glutamine => D-Glutamate. D-Glutamine + H2O <=> D-Glutamate + Ammonia (R01579, EC 3.5.1.2). Catalysed by phosphoribosylformylglycinamidine synthase subunit PurQ / glutaminase: CCDC5079_0729.
* D-Glutamate => UDP-N-acetylmuramoyl-L-alanyl-D-glutamate. ATP + UDP-N-acetylmuramoyl-L-alanine + D-Glutamate <=> ADP + Orthophosphate + UDP-N-acetylmuramoyl-L-alanyl-D-glutamate (R02783, EC 6.3.2.9). Catalysed by UDP-N-acetylmuramoylalanine--D-glutamate ligase: CCDC5079_1992.
* L-Glutamate <=> D-Glutamate (R00260, EC 5.1.1.3). Catalysed by glutamate racemase: CCDC5079_1239.
* D-Proline => 1-Pyrroline-2-carboxylate. D-Proline + Oxygen <=> 1-Pyrroline-2-carboxylate + Hydrogen peroxide (R02894, EC 1.4.3.3). Catalysed by D-amino-acid oxidase: CCDC5079_1761.
* LL-2,6-Diaminoheptanedioate <=> meso-2,6-Diaminoheptanedioate (R02735, EC 5.1.1.7). Catalysed by diaminopimelate epimerase: CCDC5079_2502.
* meso-2,6-Diaminoheptanedioate => L-Lysine. meso-2,6-Diaminoheptanedioate <=> L-Lysine + CO2 (R00451, EC 4.1.1.20). Catalysed by diaminopimelate decarboxylase: CCDC5079_1196.

The pathway described above: D-Amino acid metabolism - Mycobacterium tuberculosis CCDC5079
KEGG pathway mte00470
Class: Metabolism > Metabolism of other amino acids
